One subsystem of Path2Models BMID000000140624, a genome-scale metabolic model of Rickettsia conorii (strain ATCC VR-613 / Malish 7): 1 reaction and 1 gene.
The model assigns no subsystems; reactions are grouped by the KEGG pathway of their KEGG reaction, so a group may be only a fragment of its pathway. Arrows are two-way because the pipeline did not curate directions.

reaction | equation | compartment | EC | gene rule | PMID
Penicillin hydrolase | H2O + penicillin <-> penicilloic acid | intracellular | 3.5.2.6 | RC_RS10560 | -

Subsystem: Penicillin and cephalosporin biosynthesis